Pathway: Terpenoid backbone biosynthesis - Mycoplasmoides gallisepticum S6
KEGG pathway mgz00900
Organism: Mycoplasmoides gallisepticum S6 (Prokaryotes > Bacteria > Mycoplasmatota > Mycoplasmoides)
The steps and any description are KEGG's general ones. This genome's genes are matched to them by orthology.
Class: Metabolism > Metabolism of terpenoids and polyketides

Terpenoids, also known as isoprenoids, are a large class of natural products consisting of isoprene (C5) units. There are two biosynthetic pathways, the mevalonate pathway and the non-mevalonate pathway or the MEP/DOXP pathway, for the terpenoid building blocks: isopentenyl diphosphate (IPP) and dimethylallyl diphosphate (DMAPP). The action of prenyltransferases then generates higher-order building blocks: geranyl diphosphate (GPP), farsenyl diphosphate (FPP), and geranylgeranyl diphosphate (GGPP), which are the precursors of monoterpenoids (C10), sesquiterpenoids (C15), and diterpenoids (C20), respectively. Condensation of these building blocks gives rise to the precursors of sterols (C30) and carotenoids (C40). The MEP/DOXP pathway is absent in higher animals and fungi, but in green plants the MEP/DOXP and mevalonate pathways co-exist in separate cellular compartments. The MEP/DOXP pathway, operating in the plastids, is responsible for the formation of essential oil monoterpenes and linalyl acetate, some sesquiterpenes, diterpenes, and carotenoids and phytol. The mevalonate pathway, operating in the cytosol, gives rise to triterpenes, sterols, and most sesquiterpenes.

C5 isoprenoid biosynthesis, non-mevalonate pathway (module M00096, partly present)
1) D-Glyceraldehyde 3-phosphate + Pyruvate <=> 1-Deoxy-D-xylulose 5-phosphate. Pyruvate + D-Glyceraldehyde 3-phosphate <=> 1-Deoxy-D-xylulose 5-phosphate + CO2 (R05636, EC 2.2.1.7). Catalysed by 1-deoxy-D-xylulose-5-phosphate synthase: GCW_02000.
2) 1-Deoxy-D-xylulose 5-phosphate => 2-C-Methyl-D-erythritol 4-phosphate. 2-C-Methyl-D-erythritol 4-phosphate + NADP+ <=> 1-Deoxy-D-xylulose 5-phosphate + NADPH + H+ (R05688, EC 1.1.1.267). Catalysed by 1-deoxy-D-xylulose-5-phosphate reductoisomerase: dxr (GCW_00495).
3) 2-C-Methyl-D-erythritol 4-phosphate => 4-(Cytidine 5'-diphospho)-2-C-methyl-D-erythritol. Reaction R05633. No gene is listed for this step.
4) 4-(Cytidine 5'-diphospho)-2-C-methyl-D-erythritol => 2-Phospho-4-(cytidine 5'-diphospho)-2-C-methyl-D-erythritol. 4-(Cytidine 5'-diphospho)-2-C-methyl-D-erythritol + ATP <=> 2-Phospho-4-(cytidine 5'-diphospho)-2-C-methyl-D-erythritol + ADP (R05634, EC 2.7.1.148). Catalysed by 4-diphosphocytidyl-2-C-methyl-D-erythritol kinase: ispE (GCW_00050).
5) 2-Phospho-4-(cytidine 5'-diphospho)-2-C-methyl-D-erythritol => 2-C-Methyl-D-erythritol 2,4-cyclodiphosphate. 2-Phospho-4-(cytidine 5'-diphospho)-2-C-methyl-D-erythritol <=> 2-C-Methyl-D-erythritol 2,4-cyclodiphosphate + CMP (R05637, EC 4.6.1.12). Catalysed by 2-C-methyl-D-erythritol 2,4-cyclodiphosphate synthase: ispF (GCW_90134).
6) 2-C-Methyl-D-erythritol 2,4-cyclodiphosphate => 1-Hydroxy-2-methyl-2-butenyl 4-diphosphate. 2-C-Methyl-D-erythritol 2,4-cyclodiphosphate + 2 Reduced ferredoxin <=> 1-Hydroxy-2-methyl-2-butenyl 4-diphosphate + H2O + 2 Oxidized ferredoxin (R08689, EC 1.17.7.1). Catalysed by (E)-4-hydroxy-3-methylbut-2-enyl-diphosphate synthase: ispG (GCW_01695). Alternatively: 1-Hydroxy-2-methyl-2-butenyl 4-diphosphate + H2O + Oxidized flavodoxin <=> 2-C-Methyl-D-erythritol 2,4-cyclodiphosphate + Reduced flavodoxin (R10859, EC 1.17.7.3). Catalysed by (E)-4-hydroxy-3-methylbut-2-enyl-diphosphate synthase: ispG.
7) 1-Hydroxy-2-methyl-2-butenyl 4-diphosphate => Isopentenyl diphosphate. Reaction R05884. No gene is listed for this step.
8) Isopentenyl diphosphate <=> Dimethylallyl diphosphate. Reaction R01123. No gene is listed for this step.

Compounds on the reference map, across all species
Pyruvate; Acetyl-CoA; D-Glyceraldehyde 3-phosphate; Isopentenyl diphosphate; Dimethylallyl diphosphate; Acetoacetyl-CoA; Geranyl diphosphate; Geranylgeranyl diphosphate; (S)-3-Hydroxy-3-methylglutaryl-CoA; (R)-Mevalonate; trans,trans-Farnesyl diphosphate; (R)-5-Phosphomevalonate; (2E,6E)-Farnesol; (R)-5-Diphosphomevalonate; all-trans-Hexaprenyl diphosphate; cis-1,4-Polyisoprene; 2-trans,6-trans-Farnesal; all-trans-Nonaprenyl diphosphate; all-trans-Octaprenyl diphosphate; all-trans-Heptaprenyl diphosphate; Protein C-terminal S-farnesyl-L-cysteine; di-trans,poly-cis-Undecaprenyl diphosphate; Protein C-terminal S-farnesyl-L-cysteine methyl ester; Phytyl diphosphate; ditrans,polycis-Polyprenyl diphosphate; Polyprenol; 2-C-Methyl-D-erythritol 4-phosphate; 4-(Cytidine 5'-diphospho)-2-C-methyl-D-erythritol; 2-Phospho-4-(cytidine 5'-diphospho)-2-C-methyl-D-erythritol; 1-Deoxy-D-xylulose 5-phosphate; 2-C-Methyl-D-erythritol 2,4-cyclodiphosphate; 1-Hydroxy-2-methyl-2-butenyl 4-diphosphate; Isoprene; 2-cis,6-trans-Farnesyl diphosphate; all-trans-Decaprenyl diphosphate; trans,octacis-Decaprenyl diphosphate; Farnesylcysteine; 2-cis,6-cis-Farnesyl diphosphate; tritrans,heptacis-Undecaprenyl diphosphate; trans,polycis-Polyprenyl diphosphate; S-Farnesyl protein; trans,trans-Farnesyl phosphate; Isopentenyl phosphate; (R)-Mevalonate 3-phosphate; (R)-Mevalonate 3,5-bisphosphate; trans-Anhydromevalonate 5-phosphate

Related pathways
* Glycolysis / Gluconeogenesis; Cysteine and methionine metabolism
